Streptococcus salivarius JIM8777 (Bhagyasri20/ScRNA_seq): Glycine and Serine Metabolism
Organism: Streptococcus salivarius JIM8777
4 reactions and 4 genes.
The model file names no subsystems; reactions are grouped by the subsystem or pathway that their identifiers have in BiGG, VMH, KEGG or MetaCyc, so a group may be only a fragment of its pathway.

1. Glycerate Kinase (GLYCK2), EC 2.7.1.165, 2.7.1.31
   ATP-energy + D-glycerate → D-Glycerate 2-phosphate + ADP + H+  (cytosol)
   Genes: g.26457.CDS.1878

2. Phosphoserine Transaminase (PSERT), EC 2.6.1.52
   3-phosphonatooxypyruvate(3-) + L-glutamate → 2-Oxoglutarate + O-Phospho-L-serine  (cytosol)
   Genes: 347253.5.1460_2.peg

3. Phosphoserine Phosphatase (L-Serine) (PSP_L), EC 3.1.3.3
   H2O + O-Phospho-L-serine → phosphate + L-serine  (cytosol)
   Genes: 347253.5.1450_4.peg

4. Glycine Hydroxymethyltransferase, Reversible (GHMT2r), EC 2.1.2.1
   L-serine + 5,6,7,8-Tetrahydrofolate ⇌ Glycine + H2O + 5,10-Methylenetetrahydrofolate  (cytosol)
   Genes: 347253.5.1153.peg